model_glucose_xylose (bioasp/seed2lp): Anaplerotic Reactions
Organism: Escherichia coli str. K-12 substr. MG1655
8 reactions and 10 genes.
The model file names no subsystems; reactions are grouped by the subsystem or pathway that their identifiers have in BiGG, VMH, KEGG or MetaCyc, so a group may be only a fragment of its pathway.

- Isocitrate -> Glyoxylate + Succinate in the cytosol. Isocitrate lyase (EC 4.1.3.1), encoded by aceA.
- Acetyl-CoA + Glyoxylate + H2O -> CoA + H+ + L-Malate in the cytosol. Malate synthase (EC 2.3.3.9), encoded by aceB or glcB.
- L-Malate + NAD+ -> CO2 + NADH + Pyruvate in the cytosol. Malic enzyme (NAD) (EC 1.1.1.38, 1.1.1.39), encoded by maeA.
- L-Malate + NADP+ -> CO2 + NADPH + Pyruvate in the cytosol. Malic enzyme (NADP) (EC 1.1.1.40), encoded by maeB.
- H2O + Diphosphate -> H+ + 2 Phosphate in the cytosol. Inorganic diphosphatase (EC 3.6.1.1), encoded by umpG or ppa or ppx.
- H2O + Inorganic triphosphate -> H+ + Phosphate + Diphosphate in the cytosol. Inorganic triphosphatase (EC 3.6.1.25), encoded by ppx or umpG.
- CO2 + H2O + Phosphoenolpyruvate -> H+ + Oxaloacetate + Phosphate in the cytosol. Phosphoenolpyruvate carboxylase (EC 4.1.1.31), encoded by ppc.
- ATP + Oxaloacetate -> ADP + CO2 + Phosphoenolpyruvate in the cytosol. Phosphoenolpyruvate carboxykinase (EC 4.1.1.49), encoded by pck.

Genes: aceA, aceB, glcB, maeA, maeB, umpG, ppa, ppx, ppc, pck